# Aminobenzoate degradation - Sphingobium sp. YG1
KEGG pathway spyg00627
Organism: Sphingobium sp. YG1 (Prokaryotes > Bacteria > Alphaproteobacteria > Sphingobium)
The steps and any description are KEGG's general ones. This genome's genes are matched to them by orthology.
Class: Metabolism > Xenobiotics biodegradation and metabolism

[Reactions]
* Benzoyl phosphate => Benzoate. Benzoyl phosphate + H2O <=> Benzoate + Orthophosphate (R01421, EC 3.6.1.7). Catalysed by acylphosphatase: YGS_C1P1159.
* 3,4-Dihydroxybenzoate => 4-Carboxy-2-hydroxymuconate semialdehyde. 3,4-Dihydroxybenzoate + Oxygen <=> 4-Carboxy-2-hydroxymuconate semialdehyde (R01632, EC 1.13.11.8). Catalysed by protocatechuate 4,5-dioxygenase, alpha chain: YGS_C2P1460; protocatechuate 4,5-dioxygenase, beta chain: YGS_C2P1459.
* (S)-4-Hydroxymandelate => 4-Hydroxyphenylglyoxylate. (S)-4-Hydroxymandelate + Acceptor <=> 4-Hydroxyphenylglyoxylate + Reduced acceptor (R04160, EC 1.1.99.31). Catalysed by (S)-mandelate dehydrogenase: YGS_C1P2754.
* (S)-Mandelate => alpha-Oxo-benzeneacetic acid. (S)-Mandelate + FMN <=> alpha-Oxo-benzeneacetic acid + Reduced FMN (R07664, EC 1.1.99.31). Catalysed by (S)-mandelate dehydrogenase: YGS_C1P2754.
* Crotonoyl-CoA => (S)-3-Hydroxybutanoyl-CoA. (S)-3-Hydroxybutanoyl-CoA <=> Crotonoyl-CoA + H2O (R03026, EC 4.2.1.17). Catalysed by enoyl-CoA hydratase: YGS_C1P0431, YGS_C2P1089.
* Benzamide => Benzoate. Benzamide + H2O <=> Benzoate + Ammonia (R05590, EC 3.5.1.4). Catalysed by amidase: YGS_C2P1356.
* 3-O-Methylgallate => 2-Pyrone-4,6-dicarboxylate. 3-O-Methylgallate + Oxygen <=> 2-Pyrone-4,6-dicarboxylate + Methanol (R04280, EC 1.13.11.8). Catalysed by protocatechuate 4,5-dioxygenase, alpha chain: YGS_C2P1460; protocatechuate 4,5-dioxygenase, beta chain: YGS_C2P1459.
* 2-Pyrone-4,6-dicarboxylate => (1E)-4-Oxobut-1-ene-1,2,4-tricarboxylate. 2-Pyrone-4,6-dicarboxylate + H2O <=> (1E)-4-Oxobut-1-ene-1,2,4-tricarboxylate (R04277, EC 3.1.1.57). Catalysed by 2-pyrone-4,6-dicarboxylate lactonase: YGS_C2P1466.
* Gallate => (1E)-4-Oxobut-1-ene-1,2,4-tricarboxylate. Gallate + Oxygen <=> (1E)-4-Oxobut-1-ene-1,2,4-tricarboxylate (R09565, EC 1.13.11.8). Catalysed by protocatechuate 4,5-dioxygenase, alpha chain: YGS_C2P1460; protocatechuate 4,5-dioxygenase, beta chain: YGS_C2P1459.
* 3-O-Methylgallate => 4-Carboxy-2-hydroxy-6-methoxy-6-oxohexa-2,4-dienoate. 3-O-Methylgallate + Oxygen <=> 4-Carboxy-2-hydroxy-6-methoxy-6-oxohexa-2,4-dienoate (R09272, EC 1.13.11.8). Catalysed by protocatechuate 4,5-dioxygenase, alpha chain: YGS_C2P1460; protocatechuate 4,5-dioxygenase, beta chain: YGS_C2P1459.
* 2-Hydroxy-2-hydropyrone-4,6-dicarboxylate + NAD+ <=> 2-Pyrone-4,6-dicarboxylate + NADH + H+ (R04278, EC 1.1.1.312). Catalysed by 2-hydroxy-4-carboxymuconate semialdehyde hemiacetal dehydrogenase: YGS_C2P1458.
* 2-Hydroxy-2-hydropyrone-4,6-dicarboxylate + NADP+ <=> 2-Pyrone-4,6-dicarboxylate + NADPH + H+ (R04279, EC 1.1.1.312). Catalysed by 2-hydroxy-4-carboxymuconate semialdehyde hemiacetal dehydrogenase: YGS_C2P1458.

[Other genes on the map]
* YGS_C2P0044: trans-feruloyl-CoA hydratase\/vanillin synthase [K18383; EC 4.1.2.61]
* YGS_C2P1453: trans-feruloyl-CoA hydratase\/vanillin synthase [K18383; EC 4.1.2.61]
